KBase model GCF_000092025.1: Transport
Organism: Agrobacterium fabrum str. C58
61 reactions and 116 genes.
The model file names no subsystems; reactions are grouped by the subsystem or pathway that their identifiers have in BiGG, VMH, KEGG or MetaCyc, so a group may be only a fragment of its pathway.

1. Transport of dicarboxylates, extracellular, EC 2.A.56.-.-
   H+ [extracellular space] + Fumarate [extracellular space] ⇌ H+ [cytosol] + Fumarate [cytosol]
   Genes: ATU_RS14460 and ATU_RS22665 and ATU_RS14565 and ATU_RS13355 and ATU_RS15055

2. Transport of succinate, extracellular, EC 2.A.56.-.-
   Succinate [extracellular space] + H+ [extracellular space] ⇌ Succinate [cytosol] + H+ [cytosol]
   Genes: ATU_RS14460 and ATU_RS22665 and ATU_RS14565 and ATU_RS13355 and ATU_RS15055

3. L-methionine R-oxide transport via ABC system
   H2O [cytosol] + ATP [cytosol] + L-methionine R-oxide [extracellular space] → ADP [cytosol] + Phosphate [cytosol] + H+ [cytosol] + L-methionine R-oxide [cytosol]
   Genes: ATU_RS21045 and ATU_RS21050

4. Lead (Pb+2) ABC transporter
   H2O [cytosol] + ATP [cytosol] + Pb [cytosol] → ADP [cytosol] + Phosphate [cytosol] + H+ [cytosol] + Pb [extracellular space]
   Genes: ATU_RS05905 and ATU_RS04625 and ATU_RS04150

5. oligopeptide-transporting ATPase, EC 3.6.3.23, 3.A.1.5.-
   H2O [cytosol] + ATP [cytosol] + L-alanylglycine [extracellular space] → ADP [cytosol] + Phosphate [cytosol] + H+ [cytosol] + L-alanylglycine [cytosol]
   Genes: (ATU_RS23690 and ATU_RS05935 and ATU_RS14845 and ATU_RS15910 and ATU_RS12250) or (ATU_RS19910 and ATU_RS00905 and ATU_RS14835 and ATU_RS14025) or (ATU_RS20790 and ATU_RS25135 and ATU_RS15905 and ATU_RS14840 and ATU_RS22045 and ATU_RS05930 and ATU_RS23685) or (ATU_RS21690 and ATU_RS19225 and ATU_RS20775 and ATU_RS13995 and ATU_RS21220) or (ATU_RS19920 and ATU_RS14825 and ATU_RS14035)

6. Dipeptide transport via ABC system (ala-thr), EC 3.A.1.5.-
   H2O [cytosol] + ATP [cytosol] + ala-L-Thr-L [extracellular space] → ADP [cytosol] + Phosphate [cytosol] + H+ [cytosol] + ala-L-Thr-L [cytosol]
   Genes: (ATU_RS23690 and ATU_RS05935 and ATU_RS14845 and ATU_RS15910 and ATU_RS12250) or (ATU_RS19910 and ATU_RS00905 and ATU_RS14835 and ATU_RS14025) or (ATU_RS20790 and ATU_RS25135 and ATU_RS15905 and ATU_RS14840 and ATU_RS22045 and ATU_RS05930 and ATU_RS23685) or (ATU_RS21690 and ATU_RS19225 and ATU_RS20775 and ATU_RS13995 and ATU_RS21220) or (ATU_RS19920 and ATU_RS14825 and ATU_RS14035)

7. phosphate ABC transporter permease protein
   PPi [cytosol] + H+ [cytosol] → PPi [extracellular space] + H+ [extracellular space]
   Genes: ATU_RS21725 and ATU_RS03230

8. Dipeptide transport via ABC system (ala-glu), EC 3.A.1.5.-
   H2O [cytosol] + ATP [cytosol] + ala-L-glu-L [extracellular space] → ADP [cytosol] + Phosphate [cytosol] + H+ [cytosol] + ala-L-glu-L [cytosol]
   Genes: (ATU_RS23690 and ATU_RS05935 and ATU_RS14845 and ATU_RS15910 and ATU_RS12250) or (ATU_RS19910 and ATU_RS00905 and ATU_RS14835 and ATU_RS14025) or (ATU_RS20790 and ATU_RS25135 and ATU_RS15905 and ATU_RS14840 and ATU_RS22045 and ATU_RS05930 and ATU_RS23685) or (ATU_RS21690 and ATU_RS19225 and ATU_RS20775 and ATU_RS13995 and ATU_RS21220) or (ATU_RS19920 and ATU_RS14825 and ATU_RS14035)

9. oligopeptide-transporting ATPase, EC 3.6.3.23, 3.A.1.5.-
   H2O [cytosol] + ATP [cytosol] + Cys-Gly [extracellular space] → ADP [cytosol] + Phosphate [cytosol] + H+ [cytosol] + Cys-Gly [cytosol]
   Genes: (ATU_RS23690 and ATU_RS05935 and ATU_RS14845 and ATU_RS15910 and ATU_RS12250) or (ATU_RS19910 and ATU_RS00905 and ATU_RS14835 and ATU_RS14025) or (ATU_RS20790 and ATU_RS15905 and ATU_RS25135 and ATU_RS14840 and ATU_RS22045 and ATU_RS05930 and ATU_RS23685) or (ATU_RS21690 and ATU_RS20775 and ATU_RS19225 and ATU_RS13995 and ATU_RS21220) or (ATU_RS19920 and ATU_RS14825 and ATU_RS14035)

10. Ammonia transport via diffusion
   NH3 [extracellular space] ⇌ NH3 [cytosol]
   Genes: ATU_RS13420

11. hexanesulfonate transport via ABC system
   H2O [cytosol] + ATP [cytosol] + hexanesulfonate [extracellular space] → ADP [cytosol] + Phosphate [cytosol] + H+ [cytosol] + hexanesulfonate [cytosol]
   Genes: ATU_RS19415 and ATU_RS23425 and ATU_RS23435 and ATU_RS23285 and ssuC and ATU_RS19420 and ATU_RS23290 and ATU_RS19425

12. oligopeptide-transporting ATPase, EC 3.6.3.23, 3.A.1.5.-
   H2O [cytosol] + ATP [cytosol] + Gly-Met [extracellular space] → ADP [cytosol] + Phosphate [cytosol] + H+ [cytosol] + Gly-Met [cytosol]
   Genes: (ATU_RS23690 and ATU_RS05935 and ATU_RS14845 and ATU_RS15910 and ATU_RS12250) or (ATU_RS19910 and ATU_RS00905 and ATU_RS14835 and ATU_RS14025) or (ATU_RS20790 and ATU_RS25135 and ATU_RS15905 and ATU_RS14840 and ATU_RS22045 and ATU_RS05930 and ATU_RS23685) or (ATU_RS21690 and ATU_RS20775 and ATU_RS19225 and ATU_RS13995 and ATU_RS21220) or (ATU_RS19920 and ATU_RS14825 and ATU_RS14035)

13. cytochrome oxidase bo3 (ubiquinol-8: 2.5 protons)
   0.5 O2 [cytosol] + 2.5 H+ [cytosol] + Ubiquinol-8 [cytosol] → H2O [cytosol] + 2.5 H+ [extracellular space] + Ubiquinone-8 [cytosol]
   Genes: cyoA or cyoC or cyoD or cyoB or (ATU_RS19110 and cydB) or sdhC or (ATU_RS10920 and petA) or (ATU_RS19105 and cydD)

14. Hexadecanoate transport via proton symport
   H+ [extracellular space] + Palmitate [extracellular space] ⇌ H+ [cytosol] + Palmitate [cytosol]
   Genes: ATU_RS08410

15. oligopeptide-transporting ATPase, EC 3.6.3.23, 3.A.1.5.-
   H2O [cytosol] + ATP [cytosol] + ala-L-asp-L [extracellular space] → ADP [cytosol] + Phosphate [cytosol] + H+ [cytosol] + ala-L-asp-L [cytosol]
   Genes: (ATU_RS23690 and ATU_RS05935 and ATU_RS14845 and ATU_RS15910 and ATU_RS12250) or (ATU_RS19910 and ATU_RS00905 and ATU_RS14835 and ATU_RS14025) or (ATU_RS20790 and ATU_RS25135 and ATU_RS15905 and ATU_RS14840 and ATU_RS22045 and ATU_RS05930 and ATU_RS23685) or (ATU_RS21690 and ATU_RS19225 and ATU_RS20775 and ATU_RS13995 and ATU_RS21220) or (ATU_RS19920 and ATU_RS14825 and ATU_RS14035)

16. Gly-Phe ABC transporters, EC 3.A.1.5.-
   H2O [cytosol] + ATP [cytosol] + Gly-Phe [extracellular space] → ADP [cytosol] + Phosphate [cytosol] + H+ [cytosol] + Gly-Phe [cytosol]
   Genes: (ATU_RS23690 and ATU_RS05935 and ATU_RS14845 and ATU_RS15910 and ATU_RS12250) or (ATU_RS19910 and ATU_RS00905 and ATU_RS14835 and ATU_RS14025) or (ATU_RS20790 and ATU_RS25135 and ATU_RS15905 and ATU_RS14840 and ATU_RS22045 and ATU_RS05930 and ATU_RS23685) or (ATU_RS21690 and ATU_RS19225 and ATU_RS20775 and ATU_RS13995 and ATU_RS21220) or (ATU_RS19920 and ATU_RS14825 and ATU_RS14035)

17. ferrichrome transport via ABC system
   H2O [cytosol] + ATP [cytosol] + Ferrichrome [extracellular space] → ADP [cytosol] + Phosphate [cytosol] + H+ [cytosol] + Ferrichrome [cytosol]
   Genes: fhuB and ATU_RS18790 and ATU_RS18800

18. Gly-Cys ABC transporters, EC 3.A.1.5.-
   H2O [cytosol] + ATP [cytosol] + Gly-Cys [extracellular space] → ADP [cytosol] + Phosphate [cytosol] + H+ [cytosol] + Gly-Cys [cytosol]
   Genes: (ATU_RS23690 and ATU_RS05935 and ATU_RS14845 and ATU_RS15910 and ATU_RS12250) or (ATU_RS19910 and ATU_RS00905 and ATU_RS14835 and ATU_RS14025) or (ATU_RS20790 and ATU_RS15905 and ATU_RS25135 and ATU_RS14840 and ATU_RS22045 and ATU_RS05930 and ATU_RS23685) or (ATU_RS21690 and ATU_RS19225 and ATU_RS20775 and ATU_RS13995 and ATU_RS21220) or (ATU_RS19920 and ATU_RS14825 and ATU_RS14035)

19. oligopeptide-transporting ATPase, EC 3.6.3.23, 3.A.1.5.-
   H2O [cytosol] + ATP [cytosol] + Gly-Gln [extracellular space] → ADP [cytosol] + Phosphate [cytosol] + H+ [cytosol] + Gly-Gln [cytosol]
   Genes: (ATU_RS23690 and ATU_RS05935 and ATU_RS14845 and ATU_RS15910 and ATU_RS12250) or (ATU_RS19910 and ATU_RS00905 and ATU_RS14835 and ATU_RS14025) or (ATU_RS20790 and ATU_RS15905 and ATU_RS25135 and ATU_RS14840 and ATU_RS22045 and ATU_RS05930 and ATU_RS23685) or (ATU_RS21690 and ATU_RS19225 and ATU_RS20775 and ATU_RS13995 and ATU_RS21220) or (ATU_RS19920 and ATU_RS14825 and ATU_RS14035)

20. iron (III) dicitrate transport via ABC system
   H2O [cytosol] + ATP [cytosol] + 2 Citrate [extracellular space] + fe3 [extracellular space] → ADP [cytosol] + Phosphate [cytosol] + H+ [cytosol] + 2 Citrate [cytosol] + fe3 [cytosol]
   Genes: ATU_RS17110 or (ATU_RS17120 and ATU_RS15680) or (ATU_RS17125 and ATU_RS15675)

21. monosaccharide-transporting ATPase, EC 3.6.3.17
   H2O [cytosol] + ATP [cytosol] + Thyminose [extracellular space] → ADP [cytosol] + Phosphate [cytosol] + H+ [cytosol] + Thyminose [cytosol]
   Genes: ATU_RS18060 and ATU_RS22755 and ATU_RS16375 and ATU_RS22750 and ATU_RS18065 and ATU_RS23345 and ATU_RS20485 and ATU_RS20240 and ATU_RS20235 and ATU_RS16385 and ATU_RS18830 and ATU_RS16380 and ATU_RS20480 and ATU_RS18825 and ATU_RS18835 and ATU_RS14110 and ATU_RS23340 and ATU_RS22270 and ATU_RS09285 and ATU_RS09280 and ATU_RS22740 and ATU_RS15595 and ATU_RS09275 and ATU_RS20230 and ATU_RS22745 and ATU_RS17790 and ATU_RS20475 and ATU_RS15605

22. Arsenate transporter
   Arsenate [cytosol] → Arsenate [extracellular space]
   Genes: ATU_RS16420

23. Inorganic phosphate transporter, EC 2.A.20.-.-
   Phosphate [cytosol] + H+ [cytosol] → Phosphate [extracellular space] + H+ [extracellular space]
   Genes: ATU_RS21725 and ATU_RS03230

24. ZN2t4
   Zn2+ [cytosol] + H+ [extracellular space] + K+ [extracellular space] ⇌ Zn2+ [extracellular space] + H+ [cytosol] + K+ [cytosol]
   Genes: dmeF

25. Gly-Try ABC transporters, EC 3.A.1.5.-
   H2O [cytosol] + ATP [cytosol] + Gly-Tyr [extracellular space] → ADP [cytosol] + Phosphate [cytosol] + H+ [cytosol] + Gly-Tyr [cytosol]
   Genes: (ATU_RS23690 and ATU_RS05935 and ATU_RS14845 and ATU_RS15910 and ATU_RS12250) or (ATU_RS19910 and ATU_RS00905 and ATU_RS14835 and ATU_RS14025) or (ATU_RS20790 and ATU_RS25135 and ATU_RS15905 and ATU_RS14840 and ATU_RS22045 and ATU_RS05930 and ATU_RS23685) or (ATU_RS21690 and ATU_RS19225 and ATU_RS20775 and ATU_RS13995 and ATU_RS21220) or (ATU_RS19920 and ATU_RS14825 and ATU_RS14035)

26. Proton sodium antiport
   H+ [cytosol] + Na+ [extracellular space] ⇌ H+ [extracellular space] + Na+ [cytosol]
   Genes: (ATU_RS17365 and ATU_RS14080) or (ATU_RS17365 and ATU_RS14080)

27. Tetradecanoate transport via proton symport
   H+ [extracellular space] + Myristic acid [extracellular space] ⇌ H+ [cytosol] + Myristic acid [cytosol]
   Genes: ATU_RS08410

28. cobalt transport in/out via permease (no H+)
   Co2+ [cytosol] ⇌ Co2+ [extracellular space]
   Genes: ATU_RS03600 and ATU_RS03500

29. L-methionine S-oxide transport via ABC system
   H2O [cytosol] + ATP [cytosol] + L-Methionine S-oxide [extracellular space] → ADP [cytosol] + Phosphate [cytosol] + H+ [cytosol] + L-Methionine S-oxide [cytosol]
   Genes: ATU_RS21045 and ATU_RS21050

30. chlorideion transport out via diffusion
   Cl- [cytosol] ⇌ Cl- [extracellular space]
   Genes: ATU_RS04095 and ATU_RS07360

31. Transport of a-ketoglutarate, extracellular, EC 2.A.1.6.-
   2-Oxoglutarate [extracellular space] + H+ [extracellular space] ⇌ 2-Oxoglutarate [cytosol] + H+ [cytosol]
   Genes: ATU_RS18755

32. oligopeptide-transporting ATPase, EC 3.6.3.23, 3.A.1.5.-
   H2O [cytosol] + ATP [cytosol] + Ala-Leu [extracellular space] → ADP [cytosol] + Phosphate [cytosol] + H+ [cytosol] + Ala-Leu [cytosol]
   Genes: (ATU_RS23690 and ATU_RS05935 and ATU_RS14845 and ATU_RS15910 and ATU_RS12250) or (ATU_RS19910 and ATU_RS00905 and ATU_RS14835 and ATU_RS14025) or (ATU_RS20790 and ATU_RS15905 and ATU_RS25135 and ATU_RS14840 and ATU_RS22045 and ATU_RS05930 and ATU_RS23685) or (ATU_RS21690 and ATU_RS19225 and ATU_RS20775 and ATU_RS13995 and ATU_RS21220) or (ATU_RS19920 and ATU_RS14825 and ATU_RS14035)

33. cadminum transport out via antiport
   H+ [extracellular space] + K+ [extracellular space] + Cd2+ [cytosol] ⇌ H+ [cytosol] + K+ [cytosol] + Cd2+ [extracellular space]
   Genes: dmeF

34. ethanolamine transport in/out via proton symport, EC 2.A.3.5.-
   H+ [extracellular space] + Aminoethanol [extracellular space] ⇌ H+ [cytosol] + Aminoethanol [cytosol]
   Genes: ATU_RS10465

35. cysteate transport via ABC system
   H2O [cytosol] + ATP [cytosol] + L-Cysteate [extracellular space] → ADP [cytosol] + Phosphate [cytosol] + H+ [cytosol] + L-Cysteate [cytosol]
   Genes: ATU_RS19415 and ATU_RS23425 and ATU_RS23435 and ATU_RS23285 and ssuC and ATU_RS19420 and ATU_RS23290 and ATU_RS19425

36. oligopeptide-transporting ATPase, EC 3.6.3.23
   H2O [cytosol] + ATP [cytosol] + gly-asp-L [extracellular space] → ADP [cytosol] + Phosphate [cytosol] + H+ [cytosol] + gly-asp-L [cytosol]
   Genes: (ATU_RS23690 and ATU_RS05935 and ATU_RS14845 and ATU_RS15910 and ATU_RS12250) or (ATU_RS19910 and ATU_RS00905 and ATU_RS14835 and ATU_RS14025) or (ATU_RS20790 and ATU_RS25135 and ATU_RS15905 and ATU_RS14840 and ATU_RS22045 and ATU_RS05930 and ATU_RS23685) or (ATU_RS21690 and ATU_RS19225 and ATU_RS20775 and ATU_RS13995 and ATU_RS21220) or (ATU_RS19920 and ATU_RS14825 and ATU_RS14035)

37. Fe(III)dicitrate-ABC transport, EC 3.6.3.34, 7.2.2.r
   H2O [cytosol] + ATP [cytosol] + Fe(III)dicitrate [extracellular space] → ADP [cytosol] + Phosphate [cytosol] + H+ [cytosol] + Fe(III)dicitrate [cytosol]
   Genes: ATU_RS17120 and ATU_RS15680 and ATU_RS17110

38. MOPS transport via ABC system
   H2O [cytosol] + ATP [cytosol] + MOPS [extracellular space] → ADP [cytosol] + Phosphate [cytosol] + H+ [cytosol] + MOPS [cytosol]
   Genes: ATU_RS19415 and ATU_RS23425 and ATU_RS23285 and ssuC and ATU_RS23435 and ATU_RS19420 and ATU_RS23290 and ATU_RS19425

39. Dipeptide transport via ABC system (gly-pro-L), EC 3.A.1.5.-
   H2O [cytosol] + ATP [cytosol] + gly-pro-L [extracellular space] → ADP [cytosol] + Phosphate [cytosol] + H+ [cytosol] + gly-pro-L [cytosol]
   Genes: (ATU_RS23690 and ATU_RS05935 and ATU_RS14845 and ATU_RS15910 and ATU_RS12250) or (ATU_RS19910 and ATU_RS00905 and ATU_RS14835 and ATU_RS14025) or (ATU_RS20790 and ATU_RS15905 and ATU_RS25135 and ATU_RS14840 and ATU_RS22045 and ATU_RS05930 and ATU_RS23685) or (ATU_RS21690 and ATU_RS20775 and ATU_RS19225 and ATU_RS13995 and ATU_RS21220) or (ATU_RS19920 and ATU_RS14825 and ATU_RS14035)

40. sulfate transport in via proton symport, EC 2.A.53.-.-
   Sulfate [extracellular space] + H+ [extracellular space] ⇌ Sulfate [cytosol] + H+ [cytosol]
   Genes: ATU_RS05710

41. cytochrome-c oxidase (H+/e- = 2), EC 1.9.3.1
   0.5 O2 [cytosol] + 6 H+ [cytosol] + 2 Cytochrome c2+ [cytosol] ⇌ H2O [cytosol] + 4 H+ [extracellular space] + 2 Cytochrome c3+ [cytosol]
   Genes: ATU_RS15570 and ctaD and coxB and ATU_RS03805

42. D-ribose transport out via ABC system, EC 3.A.1.2.-
   H2O [cytosol] + ATP [cytosol] + D-Ribose [cytosol] → ADP [cytosol] + Phosphate [cytosol] + H+ [cytosol] + D-Ribose [extracellular space]
   Genes: ATU_RS16375 and ATU_RS22755 and ATU_RS18060 and ATU_RS22750 and ATU_RS18065 and ATU_RS23345 and ATU_RS20485 and ATU_RS20240 and ATU_RS20235 and ATU_RS16385 and ATU_RS18830 and ATU_RS16380 and ATU_RS20480 and ATU_RS18825 and ATU_RS18835 and ATU_RS14110 and ATU_RS23340 and ATU_RS22270 and ATU_RS09285 and ATU_RS09280 and ATU_RS22740 and ATU_RS15595 and ATU_RS09275 and ATU_RS20230 and ATU_RS22745 and ATU_RS17790 and ATU_RS20475 and ATU_RS15605

43. Gly-Leu ABC transporters, EC 3.A.1.5.-
   H2O [cytosol] + ATP [cytosol] + Gly-Leu [extracellular space] → ADP [cytosol] + Phosphate [cytosol] + H+ [cytosol] + Gly-Leu [cytosol]
   Genes: (ATU_RS23690 and ATU_RS05935 and ATU_RS14845 and ATU_RS15910 and ATU_RS12250) or (ATU_RS19910 and ATU_RS00905 and ATU_RS14835 and ATU_RS14025) or (ATU_RS20790 and ATU_RS15905 and ATU_RS25135 and ATU_RS14840 and ATU_RS22045 and ATU_RS05930 and ATU_RS23685) or (ATU_RS21690 and ATU_RS19225 and ATU_RS20775 and ATU_RS13995 and ATU_RS21220) or (ATU_RS19920 and ATU_RS14825 and ATU_RS14035)

44. Biotin ABC transporter
   H2O [cytosol] + ATP [cytosol] + BIOT [extracellular space] → ADP [cytosol] + Phosphate [cytosol] + H+ [cytosol] + BIOT [cytosol]
   Genes: ATU_RS03690

45. ABC-type manganese permease complex, EC 3.6.3.35, 3.A.1.15.-, 7.2.2.c
   H2O [cytosol] + ATP [cytosol] + Mn2+ [extracellular space] → ADP [cytosol] + Phosphate [cytosol] + Mn2+ [cytosol] + H+ [cytosol]
   Genes: ATU_RS20950 and ATU_RS20965 and ATU_RS20960 and ATU_RS20955

46. O2 transport via diffusion
   O2 [extracellular space] ⇌ O2 [cytosol]

47. Dipeptide transport via ABC system (gly-glu)
   H2O [cytosol] + ATP [cytosol] + gly-glu-L [extracellular space] → ADP [cytosol] + Phosphate [cytosol] + H+ [cytosol] + gly-glu-L [cytosol]
   Genes: (ATU_RS23690 and ATU_RS05935 and ATU_RS14845 and ATU_RS15910 and ATU_RS12250) or (ATU_RS19910 and ATU_RS00905 and ATU_RS14835 and ATU_RS14025) or (ATU_RS20790 and ATU_RS15905 and ATU_RS25135 and ATU_RS14840 and ATU_RS22045 and ATU_RS05930 and ATU_RS23685) or (ATU_RS21690 and ATU_RS19225 and ATU_RS20775 and ATU_RS13995 and ATU_RS21220) or (ATU_RS19920 and ATU_RS14825 and ATU_RS14035)

48. oligopeptide-transporting ATPase, EC 3.6.3.23, 3.A.1.5.-
   H2O [cytosol] + ATP [cytosol] + Ala-Gln [extracellular space] → ADP [cytosol] + Phosphate [cytosol] + H+ [cytosol] + Ala-Gln [cytosol]
   Genes: (ATU_RS23690 and ATU_RS05935 and ATU_RS14845 and ATU_RS15910 and ATU_RS12250) or (ATU_RS19910 and ATU_RS00905 and ATU_RS14835 and ATU_RS14025) or (ATU_RS20790 and ATU_RS15905 and ATU_RS25135 and ATU_RS14840 and ATU_RS22045 and ATU_RS05930 and ATU_RS23685) or (ATU_RS21690 and ATU_RS20775 and ATU_RS19225 and ATU_RS13995 and ATU_RS21220) or (ATU_RS19920 and ATU_RS14825 and ATU_RS14035)

49. Uracil permease, EC 2.A.40.-.-
   H+ [extracellular space] + Uracil [extracellular space] ⇌ H+ [cytosol] + Uracil [cytosol]
   Genes: ATU_RS14165

50. Dipeptide transport via ABC system (met-ala), EC 3.A.1.5.-
   H2O [cytosol] + ATP [cytosol] + met-L-ala-L [extracellular space] → ADP [cytosol] + Phosphate [cytosol] + H+ [cytosol] + met-L-ala-L [cytosol]
   Genes: (ATU_RS23690 and ATU_RS05935 and ATU_RS14845 and ATU_RS15910 and ATU_RS12250) or (ATU_RS19910 and ATU_RS00905 and ATU_RS14835 and ATU_RS14025) or (ATU_RS20790 and ATU_RS25135 and ATU_RS15905 and ATU_RS14840 and ATU_RS22045 and ATU_RS05930 and ATU_RS23685) or (ATU_RS21690 and ATU_RS19225 and ATU_RS20775 and ATU_RS13995 and ATU_RS21220) or (ATU_RS19920 and ATU_RS14825 and ATU_RS14035)

51. Dipeptide transport via ABC system (gly-asn), EC 3.A.1.5.-
   H2O [cytosol] + ATP [cytosol] + gly-asn-L [extracellular space] → ADP [cytosol] + Phosphate [cytosol] + H+ [cytosol] + gly-asn-L [cytosol]
   Genes: (ATU_RS23690 and ATU_RS05935 and ATU_RS14845 and ATU_RS15910 and ATU_RS12250) or (ATU_RS19910 and ATU_RS00905 and ATU_RS14835 and ATU_RS14025) or (ATU_RS20790 and ATU_RS25135 and ATU_RS15905 and ATU_RS14840 and ATU_RS22045 and ATU_RS05930 and ATU_RS23685) or (ATU_RS21690 and ATU_RS19225 and ATU_RS20775 and ATU_RS13995 and ATU_RS21220) or (ATU_RS19920 and ATU_RS14825 and ATU_RS14035)

52. Octadecanoate transport via proton symport
   H+ [extracellular space] + ocdca [extracellular space] ⇌ H+ [cytosol] + ocdca [cytosol]
   Genes: ATU_RS08410

53. oligopeptide-transporting ATPase, EC 3.6.3.23, 3.A.1.5.-
   H2O [cytosol] + ATP [cytosol] + Ala-His [extracellular space] → ADP [cytosol] + Phosphate [cytosol] + H+ [cytosol] + Ala-His [cytosol]
   Genes: (ATU_RS23690 and ATU_RS05935 and ATU_RS14845 and ATU_RS15910 and ATU_RS12250) or (ATU_RS19910 and ATU_RS00905 and ATU_RS14835 and ATU_RS14025) or (ATU_RS20790 and ATU_RS25135 and ATU_RS15905 and ATU_RS14840 and ATU_RS22045 and ATU_RS05930 and ATU_RS23685) or (ATU_RS21690 and ATU_RS20775 and ATU_RS19225 and ATU_RS13995 and ATU_RS21220) or (ATU_RS19920 and ATU_RS14825 and ATU_RS14035)

54. CO2 transporter via diffusion
   CO2 [extracellular space] ⇌ CO2 [cytosol]

55. transport of 4-hydroxybenzyl alcohol [extraorganism-cytosol](passive)
   4-Hydroxy-benzylalcohol [cytosol] → 4-Hydroxy-benzylalcohol [extracellular space]

56. Copper transport via ABC system
   H2O [cytosol] + ATP [cytosol] + Cu2+ [extracellular space] → ADP [cytosol] + Phosphate [cytosol] + Cu2+ [cytosol] + H+ [cytosol]
   Genes: ATU_RS05905 and ATU_RS04625 and ATU_RS07545 and ATU_RS04150

57. Copper-transporting ATPase, EC 3.6.3.-, 3.6.3.4, 3.A.3.-.-
   H2O [cytosol] + ATP [cytosol] + Cu2+ [cytosol] → ADP [cytosol] + Phosphate [cytosol] + Cu2+ [extracellular space] + H+ [cytosol]
   Genes: ATU_RS05905 and ATU_RS04625 and ATU_RS07545 and ATU_RS04150

58. Mg2+-importing ATPase, EC 3.6.3.2, 7.2.2.m
   H2O [cytosol] + ATP [cytosol] + Mg [extracellular space] → ADP [cytosol] + Phosphate [cytosol] + H+ [cytosol] + Mg [cytosol]

59. magnesium transport in/out via permease (no H+), EC 1.A.35.-.-
   Mg [cytosol] ⇌ Mg [extracellular space]
   Genes: ATU_RS03600 and ATU_RS03500

60. EX_pro_L_e
   L-Proline [cytosol] ⇌ L-Proline [extracellular space]
   Genes: proP

61. L-proline transport in via proton symport
   H+ [extracellular space] + L-Proline [extracellular space] ⇌ H+ [cytosol] + L-Proline [cytosol]
   Genes: proP